AGORA2 Escherichia coli H299: Pyruvate metabolism
Organism: Escherichia coli H299
36 reactions and 77 genes.

reaction | equation | compartment | EC | gene rule | PMID
2HAGH: S-(2-Hydroxyacyl)glutathione hydrolase | H2O + S-(2-Hydroxyacyl)glutathione ⇌ 2-Hydroxy carboxylate + Reduced glutathione | cytosol | - | WP_001305312.1 | -
LGTHL: Lactoylglutathione Lyase | Reduced glutathione + methylglyoxal → (R)-S-lactoylglutathionate(1-) | cytosol | 4.4.1.5 | ECOG_RS13650 or WP_001237796.1 | -
GLYOX: Hydroxyacylglutathione Hydrolase | H2O + (R)-S-lactoylglutathionate(1-) → Reduced glutathione + H+ + D-lactate | cytosol | 3.1.2.6 | (ECOG_RS20735 or WP_001052735.1) or WP_001305312.1 | -
D_LACD: D-Lactate dehydrogenase irreversible | 2 Ferricytochrome c + D-lactate → 2 Ferrocytochrome C + 2 H+ + Pyruvate | cytosol | 1.1.2.4, 1.1.2.5 | ECOG_RS15010 or ECOG_RS10625 or WP_000097338.1 | -
ACHBS: 2-aceto-2-hydroxybutanoate synthase | 2-Oxobutanoate + H+ + Pyruvate → (S)-2-Aceto-2-hydroxybutanoate + CO2 | cytosol | 2.2.1.6 | WP_001315617.1 or WP_000168476.1 or WP_000751622.1 | -
HOHPL: 4-hydroxy-2-oxohexanoate pyruvate-lyase (propanal-forming) | Propanal + Pyruvate ⇌ 4-Hydroxy-2-oxohexanoate | cytosol | - | WP_001013518.1 or ECOG_RS20085 | -
LDH_D: D-Lactate Dehydrogenase | D-lactate + NAD+ ⇌ H+ + NADH + Pyruvate | cytosol | 1.1.1.28 | (WP_000097338.1 or ECOG_RS15010 or ECOG_RS10625) or (WP_000097338.1 or ECOG_RS10625 or ECOG_RS15010) | -
PFL: pyruvate formate lyase | CoA + Pyruvate → Acetyl-CoA + Formate | cytosol | 2.3.1.54 | (ECOG_RS01545 or ECOG_RS06020 or ECOG_RS17485) or (ECOG_RS01540 or ECOG_RS17095 or ECOG_RS17480) | -
ACALD: acetaldehyde dehydrogenase (acetylating) | Acetaldehyde + CoA + NAD+ ⇌ Acetyl-CoA + H+ + NADH | cytosol | 1.2.1.10 | ECOG_RS09190 or WP_000044319.1 or ECOG_RS15590 | -
ACCOACL: Acetyl-CoA:carbon-dioxide ligase (ADP-forming) | Acetyl-CoA + Carboxybiotin-carboxyl-carrier protein → Holocarboxylase (biotin covalent bound to Lys residue of apoC) + Malonyl-CoA | cytosol | 6.4.1.2 | ECOG_RS09770 and ECOG_RS20855 | -
POR4: Pyruvate-flavodoxin oxidoreductase (EC 1.2.7.-) | Acetyl-CoA + CO2 + Reduced ferredoxin ⇌ CoA + Oxidized ferredoxin + H+ + Pyruvate | cytosol | 1.2.7.1 | ECOG_RS15025 | -
POX: pyruvate oxidase | H2O + Pyruvate + Ubiquinone-8 → Acetate + CO2 + Ubiquinol-8 | cytosol | 1.2.2.2 | ECOG_RS17240 | -
ACKr: acetate kinase | Acetate + ATP ⇌ Acetyl phosphate + ADP | cytosol | 2.7.2.1 | (ECOG_RS06015 or WP_000095707.1 or ECOG_RS09870) or ECOG_RS06015 | -
ACYP_2: acylphosphatase (2) | Acetyl phosphate + H2O → Acetate + H+ + phosphate | cytosol | 3.6.1.7 | ECOG_RS16795 | -
PPIACPT: Pyrophosphate:acetate phosphotransferase | Acetate + Diphosphate → Acetyl phosphate + phosphate | cytosol | - | WP_000661660.1 or WP_000855388.1 or ECOG_RS02180 or ECOG_RS20240 or WP_000240565.1 or ECOG_RS19295 | -
PTAr: phosphotransacetylase | Acetyl-CoA + phosphate ⇌ Acetyl phosphate + CoA | cytosol | 2.3.1.8 | ECOG_RS09865 or WP_000582963.1 or WP_000086716.1 | -
PYROX: pyruvate oxidase | H+ + O2 + phosphate + Pyruvate → Acetyl phosphate + CO2 + Hydrogen peroxide | cytosol | 1.2.3.3 | WP_000815360.1 | -
FHL: Formate-hydrogen lyase | Formate + H+ → CO2 + Hydrogen | cytosol | 1.2.1.2, 1.12.1.2 | - | -
LDH_D2: D-lactate dehydrogenase | D-lactate + Ubiquinone-8 → Pyruvate + Ubiquinol-8 | cytosol | 1.1.2.4 | WP_000097338.1 or ECOG_RS15010 or ECOG_RS10625 | -
3SCITMCOAHL: L-Citramalyl-CoA hydro-lyase | (3S)-citramalyl-CoA(5-) ⇌ H2O + itaconyl-CoA(5-) | cytosol | - | ECOG_RS02920 | -
AACGLYDH: aldehyde dehydrogenase (aminoacetaldehyde, nad[c]) | Aminoacetaldehyde + H2O + NAD+ ⇌ Glycine + 2 H+ + NADH | cytosol | 1.2.1.3 | WP_001318108.1 or WP_000153502.1 or WP_001075662.1 or WP_000115962.1 | -
ACTNR: (R)-Acetoin racemase | (R)-Acetoin ⇌ (S)-Acetoin | cytosol | - | ECOG_RS04765 or WP_000816280.1 | -
AHGDH: (S)-alpha-hydroxyglutarate dehydrogenase | NAD+ + (S)-2-Hydroxyglutarate ⇌ 2-Oxoglutarate + H+ + NADH | cytosol | - | WP_001318019.1 | -
AKGS: 2-Oxogluterate synthase | CO2 + NADH + Succinyl-CoA → 2-Oxoglutarate + CoA + NAD+ | cytosol | 1.2.4.2, 1.8.1.4, 2.3.1.61 | ECOG_RS18315 or ECOG_RS18310 | -
ALCD19: alcohol dehydrogenase (glycerol) | D-Glyceraldehyde + H+ + NADH ⇌ Glycerol + NAD+ | cytosol | 1.1.1.1 | ECOG_RS22235 or ECOG_RS20205 or WP_000737350.1 or ECOG_RS03655 or ECOG_RS15590 or WP_001314371.1 or ECOG_RS01915 or ECOG_RS14610 or WP_001058802.1 or WP_071589448.1 | -
LCADi: Lactaldehyde Dehydrogenase | H2O + (S)-lactaldehyde + NAD+ → 2 H+ + L-lactate + NADH | cytosol | 1.2.1.22 | ECOG_RS03660 or ECOG_RS14945 | -
LACL: S lactate acetaldehyde lyase formate forming | L-lactate → Acetaldehyde + Formate | cytosol | - | ECOG_RS21835 | -
L_LACD: L-Lactate dehydrogenase, irreversible | 2 Ferricytochrome c + L-lactate → 2 Ferrocytochrome C + 2 H+ + Pyruvate | cytosol | - | ECOG_RS03585 | -
L_LACD2: L-Lactate dehydrogenase (ubiquinone) | L-lactate + Ubiquinone-8 → Pyruvate + Ubiquinol-8 | cytosol | 1.1.2.3 | ECOG_RS03585 | -
L_LACD3: L-Lactate dehydrogenase (menaquinone) | L-lactate + Menaquinone 8 → Menaquinol 8 + Pyruvate | cytosol | 1.1.2.3 | ECOG_RS03585 | -
LCAR2: Lactaldehyde reductase (glycolaldehyde) | glycolaldehyde + H+ + NADH ⇌ 1,2-Ethanediol + NAD+ | cytosol | - | ECOG_RS07685 or WP_000013592.1 | -
ME2: Malic Enzyme (NADP) | L-malate + NADP+ → CO2 + NADPH + Pyruvate | cytosol | 1.1.1.40 | ECOG_RS09150 or WP_000342670.1 | -
DHAPT: Dihydroxyacetone phosphotransferase | glycerone + Phosphoenolpyruvate → Dihydroxyacetone phosphate + Pyruvate | cytosol | 2.7.1.121 | (ECOG_RS22125 or ECOG_RS15785) or (ECOG_RS15785 or ECOG_RS22125) or (ECOG_RS22125 or ECOG_RS15785) or ECOG_RS15780 or (ECOG_RS15785 or ECOG_RS22125) or ECOG_RS15775 | -
MGSA: Methylglyoxal Synthase | Dihydroxyacetone phosphate → methylglyoxal + phosphate | cytosol | 4.2.3.3 | WP_000424181.1 or ECOG_RS16820 | -
PPC: phosphoenolpyruvate carboxylase | CO2 + H2O + Phosphoenolpyruvate → H+ + Oxaloacetate + phosphate | cytosol | 4.1.1.31 | ECOG_RS01520 or WP_001005578.1 | -
PPIOAACL: Pyrophosphate:oxaloacetate carboxy-lyase (transphosphorylating) | Oxaloacetate + Diphosphate → CO2 + Phosphoenolpyruvate + phosphate | cytosol | - | ECOG_RS07075 or WP_000122080.1 | -